One subsystem of 29466.62 (emmamglass/PATHGENN), a genome-scale metabolic model of Veillonella parvula: 7 reactions and 8 genes.
The model file names no subsystems; reactions are grouped by the subsystem or pathway that their identifiers have in BiGG, VMH, KEGG or MetaCyc, so a group may be only a fragment of its pathway.
Identifiers like vpr:Vpar_1266 are KEGG genes, often of other species, which seem to stand in for this genome's matching genes.

1. 5,6-dihydro-5-fluorouracil amidohydrolase, EC 3.5.2.2
   5-Fluorodihydrouracil + H2O <=> 2-Fluoro-3-ureidopropionic acid + H+  (cytosol)
   Genes: vpr:Vpar_1266

2. 5'-deoxy-5-fluorocytidine aminohydrolase, EC 3.5.4.5
   5'-Deoxy-5-fluorocytidine + H2O + H+ <=> Doxifluridine + NH3  (cytosol)
   Genes: vpr:Vpar_0409

3. 6-Methylthiopurine 5'-Monophosphate Ribonucleotide:Diphosphate Phospho-D-Ribosyltransferase, EC 2.4.2.8
   6-Methylmercaptopurine + PRPP <=> 6-Methylthioinosine-5'-monophosphate + PPi + H+  (cytosol)
   Genes: vpr:Vpar_0503

4. 6-Thioinosine 5'-Monophosphate:Diphosphate Phospho-D-Ribosyltransferase, EC 2.4.2.8
   Mercaptopurine + PRPP <=> 6-Thioinosine 5'-monophosphate + PPi + H+  (cytosol)
   Genes: vpr:Vpar_0503

5. 6-thioinosine 5'-monophosphate:NAD+ oxidoreductase, EC 1.1.1.205
   6-Thioinosine 5'-monophosphate + H2O + NAD <=> 6-Thioxanthine 5'-monophosphate + NADH + H+  (cytosol)
   Genes: paen:P40081_30355 or vpr:Vpar_1054 or bhl:Bache_0193 or pfu:PF0285

6. 6-Thioxanthine 5'-Monophosphate:L-Glutamine Amido-Ligase (Amp-Forming), EC 6.3.5.2
   H2O + ATP + L-Glutamine + 6-Thioxanthine 5'-monophosphate <=> 6-Thioguanosine monophosphate + PPi + AMP + L-Glutamate + 3 H+  (cytosol)
   Genes: vpr:Vpar_0181

7. 6-Thioguanosine Monophosphate:Diphosphate Phospho-D-Ribosyltransferase, EC 2.4.2.8
   Thioguanine + PRPP <=> 6-Thioguanosine monophosphate + PPi + H+  (cytosol)
   Genes: vpr:Vpar_0503

Subsystem: Drug metabolism - other enzymes